Tryptophan metabolism in Clostridium tertium (metagenomic species pangenome msp_1046)
Subsystem of Gut microbiome atlas model msp_1046, a genome-scale metabolic model of Clostridium tertium (metagenomic species pangenome msp_1046). It holds 12 reactions.
The model file names no subsystems; reactions are grouped by the subsystem or pathway that their identifiers have in BiGG, VMH, KEGG or MetaCyc, so a group may be only a fragment of its pathway.

1. L-Tryotophan indole-lyase (deaminating), EC 4.1.99.1
   H2O + L-Tryptophan -> NH3 + Pyruvate + indol  (cytosol)

2. N-Formylanthranilate amidohydrolase, EC 3.5.1.9
   H2O + Formylanthranilate <-> Formate + H+ + Anthranilate  (cytosol)

3. N-Formyl-L-kynurenine amidohydrolase, EC 3.5.1.9
   H2O + N-Formylkynurenine <-> Formate + H+ + L-Kynurenine  (cytosol)

4. Aryl-formylamine amidohydrolase, EC 3.5.1.9
   H2O + 5-Hydroxy-N-formylkynurenine <-> Formate + H+ + 5-Hydroxykynurenine  (cytosol)

5. Tryptamine:oxygen oxidoreductase(deaminating)(flavin-containing), EC 1.4.3.4, 1.4.3.6, 1.4.3.22
   H2O + O2 + Tryptamine -> NH3 + H2O2 + Indoleacetaldehyde  (cytosol)

6. Indole-3-acetaldehyde:NAD+ oxidoreductase, EC 1.2.1.3
   H2O + NAD + Indoleacetaldehyde -> NADH + 2 H+ + Indoleacetate  (cytosol)

7. 3-Indoleacetonitrile aminohydrolase, EC 3.5.5.1
   2 H2O + 3-Indoleacetonitrile <-> NH3 + Indoleacetate  (cytosol)

8. 5-Hydroxytryptamine:oxygen, EC 1.4.3.4
   H2O + O2 + Serotonin -> NH3 + H2O2 + 5-Hydroxyindoleacetaldehyde  (cytosol)

9. 5-Hydroxyindoleacetaldehyde:NAD+ oxidoreductase, EC 1.2.1.3
   H2O + NAD + 5-Hydroxyindoleacetaldehyde -> NADH + 2 H+ + 5-Hydroxyindoleacetate  (cytosol)

10. Indole-3-acetamide amidohydrolase, EC 3.5.1.4
   H2O + Indole-3-acetamide -> NH3 + Indoleacetate  (cytosol)

11. 3-Hydroxykynurenamine:oxygen, EC 1.4.3.4
   O2 + 3-Hydroxykynurenamine -> NH3 + H2O2 + Quinoline-4,8-diol  (cytosol)

12. 5-Hydroxykynurenamine:oxygen, EC 1.4.3.4
   O2 + 5-Hydroxykynurenamine -> NH3 + H2O2 + Quinoline-4,6-diol  (cytosol)